Sulfur cycle - Pseudomonas viridiflava
KEGG pathway pvd01320
Organism: Pseudomonas viridiflava (Prokaryotes > Bacteria > other Gammaproteobacteria > Pseudomonas)
Genes are placed on KEGG's reference pathway by orthology. The organism may not use every step.
Only part of this genome's gene assignments is listed here.
Class: Pathway map

Assimilatory sulfate reduction, sulfate => H2S (module M00176, complete in this genome):
(1) Sulfate => Adenylyl sulfate. ATP + Sulfate <=> Diphosphate + Adenylyl sulfate (R00529, EC 2.7.7.4). Catalysed by bifunctional enzyme CysN/CysC: cysNC (CFBP1590__1145); sulfate adenylyltransferase subunit 2: cysD (CFBP1590__1144).
(2) Adenylyl sulfate => 3'-Phosphoadenylyl sulfate. ATP + Adenylyl sulfate <=> ADP + 3'-Phosphoadenylyl sulfate (R00509, EC 2.7.1.25). Catalysed by bifunctional enzyme CysN/CysC: cysNC.
(3) 3'-Phosphoadenylyl sulfate => Sulfite. Thioredoxin + 3'-Phosphoadenylyl sulfate <=> Thioredoxin disulfide + Sulfite + Adenosine 3',5'-bisphosphate (R02021, EC 1.8.4.8). Catalysed by phosphoadenosine phosphosulfate reductase: cysH (CFBP1590__2128).
(4) Sulfite => Hydrogen sulfide. Hydrogen sulfide + 3 NADP+ + 3 H2O <=> Sulfite + 3 NADPH + 3 H+ (R00858, EC 1.8.1.2). Catalysed by sulfite reductase (NADPH) flavoprotein alpha-component: CFBP1590__4646; sulfite reductase (NADPH) hemoprotein beta-component: CFBP1590__2591.

Further reactions:
Hydrogen sulfide => L-Cysteine. O-Acetyl-L-serine + Hydrogen sulfide <=> L-Cysteine + Acetate (R00897, EC 2.5.1.47). Catalysed by cysteine synthase: cysK (CFBP1590__3913).

Modules complete in this genome:
Cysteine biosynthesis, serine => cysteine (M00021)
Assimilatory sulfate reduction, sulfate => H2S (M00176)
